Transport, Outer Membrane Porin in an organism or community that the file does not name
Subsystem of bsubtilis-GEM (hollowjellyfish0405/GEM-Analysis-gapseq-AlphaGEM-Zebrafish), a genome-scale metabolic model of an organism or community that the file does not name. It holds 29 reactions and 1 gene.
The model file names no subsystems; reactions are grouped by the subsystem or pathway that their identifiers have in BiGG, VMH, KEGG or MetaCyc, so a group may be only a fragment of its pathway.

1. magnesium (Mg+2) transport via diffusion (extracellular to periplasm)
   magnesium [extracellular] <-> magnesium [peroxisome]
   Genes: b2215

2. phosphate transport via diffusion (extracellular to periplasm)
   Phosphate [extracellular] <-> Phosphate [peroxisome]
   Genes: b2215

3. L-asparagine transport via diffusion (extracellular to periplasm)
   L-Asparagine [extracellular] <-> L-Asparagine [peroxisome]
   Genes: b2215

4. Manganese (Mn+2) transport via diffusion (extracellular to periplasm)
   Mn2+ [extracellular] <-> Mn2+ [peroxisome]
   Genes: b2215

5. Biotin transport via diffusion (extracellular to periplasm)
   Biotin [extracellular] <-> Biotin [peroxisome]
   Genes: b2215

6. H2O transport via diffusion (extracellular to periplasm)
   H2O [extracellular] <-> H2O [peroxisome]
   Genes: b2215 (can also be spontaneous)

7. Methanol transport via diffusion (extracellular to periplasm)
   Methanol [extracellular] <-> Methanol [peroxisome]
   Genes: b2215

8. sulfate transport via diffusion (extracellular to periplasm)
   Sulfate [extracellular] <-> Sulfate [peroxisome]
   Genes: b2215

9. glucose transport via diffusion (extracellular to periplasm)
   D-Glucose [extracellular] <-> D-Glucose [peroxisome]
   Genes: b2215

10. cobalt (Co+2) transport via diffusion (extracellular to periplasm)
   Co2+ [extracellular] <-> Co2+ [peroxisome]
   Genes: b2215

11. iron (II) transport via diffusion (extracellular to periplasm)
   Fe2+ [extracellular] <-> Fe2+ [peroxisome]
   Genes: b2215

12. proton transport via diffusion (extracellular to periplasm)
   H+ [extracellular] <-> H+ [peroxisome]
   Genes: b2215

13. chloride (Cl-1) transport via diffusion (extracellular to periplasm)
   Chloride [extracellular] <-> Chloride [peroxisome]
   Genes: b2215

14. L-tryptophan transport via diffusion (extracellular to periplasm)
   L-Tryptophan [extracellular] <-> L-Tryptophan [peroxisome]
   Genes: b2215

15. succinate transport via diffusion (extracellular to periplasm)
   Succinate [extracellular] <-> Succinate [peroxisome]
   Genes: b2215

16. L-glutamate transport via diffusion (extracellular to periplasm)
   L-Glutamate [extracellular] <-> L-Glutamate [peroxisome]
   Genes: b2215

17. copper (Cu+2) transport via diffusion (extracellular to periplasm)
   Cu2+ [extracellular] <-> Cu2+ [peroxisome]
   Genes: b2215

18. calcium (Ca+2) transport via diffusion (extracellular to periplasm), EC 3.6.3.8
   Calcium [extracellular] <-> Calcium [peroxisome]
   Genes: b2215

19. nickel transport via diffusion (extracellular to periplasm)
   nickel [extracellular] <-> nickel [peroxisome]
   Genes: b2215

20. iron (III) transport via diffusion (extracellular to periplasm)
   Fe3+ [extracellular] <-> Fe3+ [peroxisome]
   Genes: b2215

21. L-methionine transport via diffusion (extracellular to periplasm)
   L-Methionine [extracellular] <-> L-Methionine [peroxisome]
   Genes: b2215

22. ammonia transport via diffusion (extracellular to periplasm)
   Ammonium [extracellular] <-> Ammonium [peroxisome]
   Genes: b2215

23. D-lactate transport via diffusion (extracellular to periplasm)
   D-Lactate [extracellular] <-> D-Lactate [peroxisome]
   Genes: b2215

24. zinc (Zn+2) transport via diffusion (extracellular to periplasm)
   Zinc [extracellular] <-> Zinc [peroxisome]
   Genes: b2215

25. L-leucine transport via diffusion (extracellular to periplasm)
   L-Leucine [extracellular] <-> L-Leucine [peroxisome]
   Genes: b2215

26. L-cysteine transport via diffusion (extracellular to periplasm)
   L-Cysteine [extracellular] <-> L-Cysteine [peroxisome]
   Genes: b2215

27. L-proline transport via diffusion (extracellular to periplasm)
   L-Proline [extracellular] <-> L-Proline [peroxisome]
   Genes: b2215

28. molybdate transport via diffusion (extracellular to periplasm)
   Molybdate [extracellular] <-> Molybdate [peroxisome]
   Genes: b2215

29. potassium transport via diffusion (extracellular to periplasm)
   potassium [extracellular] <-> potassium [peroxisome]
   Genes: b2215